Methylglyoxal Metabolism in Corynebacterium durum F0235
Subsystem of EMBL GEMs Corynebacterium durum F0235, a genome-scale metabolic model of Corynebacterium durum F0235. It holds 4 reactions and 2 genes.
The model file names no subsystems; reactions are grouped by the subsystem or pathway that their identifiers have in BiGG, VMH, KEGG or MetaCyc, so a group may be only a fragment of its pathway.

1. Hydroxyacylglutathione hydrolase, EC 3.1.2.6
   H2O + (R)-S-Lactoylglutathione -> Reduced glutathione + H+ + D-Lactate  (cytosol)
   Genes: WP_006063525.1

2. Lacaldehyde reductase (R-propane-1,2-diol forming), EC 1.1.1.77
   H+ + D-Lactaldehyde + NADH <-> (R)-Propane-1,2-diol + NAD+  (cytosol)

3. Methylglyoxal synthase, EC 4.2.3.3
   Dihydroxyacetone phosphate -> Methylglyoxal + Phosphate  (cytosol)
   Genes: none (spontaneous)

4. Aldose reductase (methylglyoxal), EC 1.1.1.-
   H+ + Methylglyoxal + NADPH -> Acetol + NADP+  (cytosol)
   Genes: WP_006063371.1